Cysteine Metabolism in Limosilactobacillus reuteri
Subsystem of Lreu_refined (Lactobacillus_reuteri_MM41A_GEM), a genome-scale metabolic model of Limosilactobacillus reuteri. It holds 8 reactions and 10 genes.
The model file names no subsystems; reactions are grouped by the subsystem or pathway that their identifiers have in BiGG, VMH, KEGG or MetaCyc, so a group may be only a fragment of its pathway.

1. Sulfate adenyltransferase (SADT2), EC 2.7.7.4
   ATP + GTP + H2O + Sulfate -> Adenosine 5'-phosphosulfate + GDP + Phosphate + Diphosphate  (cytosol)
   Genes: check_rea_notes_for_genes_missing and MBLCLPDI_00733

2. Adenylyl-sulfate kinase (ADSK), EC 2.7.1.25
   Adenosine 5'-phosphosulfate + ATP -> ADP + H+ + 3'-Phosphoadenylyl sulfate  (cytosol)
   Genes: MBLCLPDI_01350

3. Phosphoadenylyl-sulfate reductase (thioredoxin) (PAPSR), EC 1.8.4.8
   3'-Phosphoadenylyl sulfate + Reduced thioredoxin -> 2 H+ + Adenosine 3',5'-bisphosphate + Sulfite + Oxidized thioredoxin  (cytosol)
   Genes: (MBLCLPDI_01983 and check_rea_notes_for_genes_missing) or (MBLCLPDI_01983 and check_rea_notes_for_genes_missing)

4. 3',5'-bisphosphate nucleotidase (BPNT), EC 3.1.3.7, 3.1.3.97
   H2O + Adenosine 3',5'-bisphosphate -> AMP + Phosphate  (cytosol)
   Genes: MBLCLPDI_00718

5. sulfite reductase (Flavodoxin) (SULR), EC 1.8.1.2
   5 H+ + 3 Nicotinamide adenine dinucleotide phosphate - reduced + Sulfite -> 3 H2O + Hydrogen sulfide + 3 Nicotinamide adenine dinucleotide phosphate  (cytosol)
   Genes: MBLCLPDI_01031

6. Cysteine synthase (CYSS), EC 2.5.1.47, 2.5.1.65
   O-Acetyl-L-serine + Hydrogen sulfide -> Acetate + L-Cysteine + H+  (cytosol)
   Genes: ((MBLCLPDI_01948 or MBLCLPDI_01948) or (MBLCLPDI_01948 or MBLCLPDI_01948)) or (MBLCLPDI_01711 or MBLCLPDI_01948)

7. Cysteine Desulfhydrase (CYSDS), EC 4.4.1.1, 4.4.1.28, 4.4.1.8
   L-Cysteine + H2O -> Hydrogen sulfide + Ammonium + Pyruvate  (cytosol)
   Genes: MBLCLPDI_00320

8. Serine O-acetyltransferase (SERAT), EC 2.3.1.30
   Acetyl-CoA + L-Serine <-> O-Acetyl-L-serine + Coenzyme A  (cytosol)
   Genes: MBLCLPDI_00695